L-arginine biosynthesis III (via N-acetyl-L-citrulline) in an organism or community that the file does not name
Subsystem of GCA_001025215.1 (dienerlab/2026_strain_course), a genome-scale metabolic model of an organism or community that the file does not name. It holds 8 reactions and 8 genes.

1. hydrogen-carbonate:L-glutamine amido-ligase (ADP-forming, carbamate-phosphorylating), EC 6.3.5.5
   H2O + 2 ATP + L-Glutamine + H2CO3 -> Phosphate + 2 H+ + 2 ADP + L-Glutamate + Carbamoylphosphate  (cytosol)
   Genes: AP012330_1_580 and AP012330_1_581

2. Acetyl-CoA:L-glutamate N-acetyltransferase, EC 2.3.1.1
   L-Glutamate + Acetyl-CoA -> H+ + CoA + N-Acetyl-L-glutamate  (cytosol)
   Genes: AP012330_1_1031 or AP012330_1_1037

3. ATP:N-acetyl-L-glutamate 5-phosphotransferase, EC 2.7.2.8
   ATP + N-Acetyl-L-glutamate <-> ADP + n-acetylglutamyl-phosphate  (cytosol)
   Genes: AP012330_1_1036

4. N-acetyl-L-glutamate-5-semialdehyde:NADP+ 5-oxidoreductase (phosphrylating), EC 1.2.1.38
   Phosphate + NADP + 2-Acetamido-5-oxopentanoate <-> H+ + NADPH + n-acetylglutamyl-phosphate  (cytosol)
   Genes: AP012330_1_1038

5. N2-Acetyl-L-ornithine:2-oxoglutarate aminotransferase, EC 2.6.1.11
   2-Oxoglutarate + N-Acetylornithine <-> L-Glutamate + 2-Acetamido-5-oxopentanoate  (cytosol)
   Genes: AP012330_1_1035

6. L-Citrulline:L-aspartate ligase (AMP-forming), EC 6.3.4.5
   ATP + L-Aspartate + Citrulline -> PPi + 2 H+ + AMP + L-Argininosuccinate  (cytosol)
   Genes: AP012330_1_1032

7. 2-(Nomega-L-arginino)succinate arginine-lyase (fumarate-forming), EC 4.3.2.1
   L-Argininosuccinate <-> Fumarate + L-Arginine  (cytosol)
   Genes: AP012330_1_1031

8. rxn07456, EC 6.3.5.5
   2 ATP + NH3 + H2CO3 -> Phosphate + 2 H+ + 2 ADP + Carbamoylphosphate  (cytosol)
   Genes: AP012330_1_580 and AP012330_1_581

Genes: AP012330_1_1031, AP012330_1_1037, AP012330_1_580, AP012330_1_581, AP012330_1_1032, AP012330_1_1035, AP012330_1_1036, AP012330_1_1038